L-lyxose degradation in an organism or community that the file does not name
Subsystem of output_orthofinder_from_CFT073 (PaulineGHG/aucomana), a genome-scale metabolic model of an organism or community that the file does not name. It holds 3 reactions and 4 genes.

- L-xylulose + ATP → H+ + L-xylulose 5-phosphate + ADP in the cytosol. Cryptic L-xylulose kinase, encoded by UTI89_C4124.
- L-xylulose 5-phosphate → L-ribulose 5-phosphate in the cytosol. Putative hexulose-6-phosphate isomerase, encoded by (UTI89_C4126) or (UTI89_C4797).
- L-ribulose 5-phosphate ⇌ D-xylulose 5-phosphate in the cytosol. L-ribulose-5-phosphate 4-epimerase, encoded by UTI89_C0066.